# Metabolic pathways - Dietzia kunjamensis (part 4 of 8)
KEGG pathway dkn01100
Organism: Dietzia kunjamensis (Prokaryotes > Bacteria > Actinomycetota > Dietzia)
The steps and any description are KEGG's general ones. This genome's genes are matched to them by orthology.

Pyruvate oxidation, pyruvate => acetyl-CoA (module M00307, complete in this genome):
* Alternative to steps 1-3: Pyruvate <=> Acetyl-CoA. Pyruvate + CoA + NAD+ <=> Acetyl-CoA + CO2 + NADH + H+ (R00209, EC 1.2.1.104). Catalysed by pyruvate dehydrogenase E1 component: aceE; dihydrolipoyl dehydrogenase: lpdA; pyruvate dehydrogenase E2 component (dihydrolipoyllysine-residue acetyltransferase): sucB. Alternatively: 2 Reduced ferredoxin + Acetyl-CoA + CO2 + 2 H+ <=> 2 Oxidized ferredoxin + Pyruvate + CoA (R01196, EC 1.2.7.11). Catalysed by 2-oxoglutarate/2-oxoacid ferredoxin oxidoreductase subunit alpha: NHB83_02390; 2-oxoglutarate/2-oxoacid ferredoxin oxidoreductase subunit beta: NHB83_02385.
(4) Enzyme N6-(dihydrolipoyl)lysine <=> Enzyme N6-(lipoyl)lysine. Reaction R07618 (lpdA), as in step 6 of module M00009.

Arginine biosynthesis, ornithine => arginine (module M00844, complete in this genome):
(1) Carbamoyl phosphate + L-Ornithine <=> L-Citrulline. Carbamoyl phosphate + L-Ornithine <=> Orthophosphate + L-Citrulline (R01398, EC 2.1.3.3). Catalysed by ornithine carbamoyltransferase: argF (NHB83_06835).
(2) L-Citrulline + L-Aspartate <=> N-(L-Arginino)succinate. ATP + L-Citrulline + L-Aspartate <=> AMP + Diphosphate + N-(L-Arginino)succinate (R01954, EC 6.3.4.5). Catalysed by argininosuccinate synthase: NHB83_06845.
(3) N-(L-Arginino)succinate <=> L-Arginine + Fumarate. N-(L-Arginino)succinate <=> Fumarate + L-Arginine (R01086, EC 4.3.2.1). Catalysed by argininosuccinate lyase: argH (NHB83_06850).

GDP-Man biosynthesis, Fru-6P => GDP-Man (module M01000, complete in this genome):
(1) D-Fructose 6-phosphate <=> D-Mannose 6-phosphate. D-Mannose 6-phosphate <=> D-Fructose 6-phosphate (R00772, EC 5.3.1.8). Catalysed by mannose-6-phosphate isomerase: manA (NHB83_04400).
(2) D-Mannose 6-phosphate <=> D-Mannose 1-phosphate (R01818, EC 5.4.2.8). Catalysed by phosphomannomutase: NHB83_04250, NHB83_04390.
(3) D-Mannose 1-phosphate <=> GDP-mannose. GTP + D-Mannose 1-phosphate <=> Diphosphate + GDP-mannose (R00885, EC 2.7.7.13). Catalysed by mannose-1-phosphate guanylyltransferase: NHB83_04360.

Cysteine biosynthesis, serine => cysteine (module M00021, complete in this genome):
(1) L-Serine <=> O-Acetyl-L-serine. L-Serine + Acetyl-CoA <=> O-Acetyl-L-serine + CoA (R00586, EC 2.3.1.30). Catalysed by serine O-acetyltransferase: cysE (NHB83_00985), NHB83_15665.
(2) O-Acetyl-L-serine + Hydrogen sulfide <=> L-Cysteine. O-Acetyl-L-serine + Hydrogen sulfide <=> L-Cysteine + Acetate (R00897, EC 2.5.1.47). Catalysed by cysteine synthase: cysK (NHB83_00990).

Phosphate acetyltransferase-acetate kinase pathway, acetyl-CoA => acetate (module M00579, complete in this genome):
(1) Acetyl-CoA <=> Acetyl phosphate. Acetyl-CoA + Orthophosphate <=> CoA + Acetyl phosphate (R00230, EC 2.3.1.8). Catalysed by phosphate acetyltransferase: pta (NHB83_14330).
(2) Acetyl phosphate <=> Acetate. ATP + Acetate <=> ADP + Acetyl phosphate (R00315, EC 2.7.2.1). Catalysed by acetate kinase: NHB83_14325.

UDP-Galf biosynthesis, UDP-Glc => UDP-Galf (module M01004, complete in this genome):
(1) UDP-glucose <=> UDP-alpha-D-galactose (R00291, EC 5.1.3.2). Catalysed by UDP-glucose 4-epimerase: NHB83_02465, galE (NHB83_07105), NHB83_13850.
(2) UDP-alpha-D-galactose <=> UDP-alpha-D-galactofuranose (R00505, EC 5.4.99.9). Catalysed by UDP-galactopyranose mutase: glf (NHB83_01330).

Dicarboxylate-hydroxybutyrate cycle (module M00374, partly present):
(1) Acetyl-CoA <=> Pyruvate. Reaction R01196 (NHB83_02390, NHB83_02385), as in the alternative to steps 1-3 of module M00307.
(2) Pyruvate <=> Phosphoenolpyruvate. ATP + Pyruvate + H2O <=> AMP + Phosphoenolpyruvate + Orthophosphate (R00199, EC 2.7.9.2). Catalysed by pyruvate, water dikinase: ppsA (NHB83_14725).
(3) Phosphoenolpyruvate <=> Oxaloacetate. Orthophosphate + Oxaloacetate <=> H2O + Phosphoenolpyruvate + CO2 (R00345, EC 4.1.1.31). Catalysed by phosphoenolpyruvate carboxylase: ppc (NHB83_00595).
(4) Oxaloacetate <=> (S)-Malate. Reaction R00342 (NHB83_05230), as in step 10 of module M00009.
(5) (S)-Malate <=> Fumarate. Reaction R01082 (NHB83_09605, NHB83_09890), as in step 9 of module M00009.
(6) Fumarate <=> Succinate. Reaction R02164 (sdhA, NHB83_08790, NHB83_04190, NHB83_08795, sdhC, NHB83_08785, NHB83_04200), as in step 8 of module M00009.
(7) Succinate <=> Succinyl-CoA. Reaction R00405 (sucD, sucC), as in step 7 of module M00009.
(8) Succinyl-CoA <=> Succinate semialdehyde. Reaction R09280. No gene is listed for this step.
(9) Succinate semialdehyde <=> 4-Hydroxybutanoic acid. 4-Hydroxybutanoic acid + NADP+ <=> Succinate semialdehyde + H+ + NADPH (R09281, EC 1.1.1.-). Catalysed by succinate semialdehyde reductase (NADPH): NHB83_09965.
(10) 4-Hydroxybutanoic acid <=> 4-Hydroxybutyryl-CoA. Reaction R09279. No gene is listed for this step.
(11) 4-Hydroxybutyryl-CoA <=> Crotonoyl-CoA. Reaction R10782. No gene is listed for this step.
(12) Crotonoyl-CoA <=> (S)-3-Hydroxybutanoyl-CoA. Reaction R03026 (NHB83_03605, NHB83_03675), as in step 26 of module M00087.
(13) (S)-3-Hydroxybutanoyl-CoA <=> Acetoacetyl-CoA. Reaction R01975 (NHB83_03675), as in step 27 of module M00087.
(14) Acetoacetyl-CoA <=> Acetyl-CoA. Reaction R00238 (NHB83_03160, NHB83_03670, NHB83_05205, NHB83_09165, NHB83_09905, NHB83_09910, NHB83_10095, NHB83_14740, NHB83_03080, NHB83_03135, NHB83_09970, NHB83_12580, NHB83_16715, NHB83_18780, NHB83_18840, NHB83_18885), as in step 28 of module M00087.

Cobalamin biosynthesis, aerobic, uroporphyrinogen III => precorrin 2 => cobyrinate a,c-diamide (module M00925, partly present):
(1) Uroporphyrinogen III <=> Precorrin 2. Reaction R03194 (NHB83_00755, cobA, NHB83_13815), as in step 6 of module M00846.
(2) Precorrin 2 <=> Precorrin 3A. S-Adenosyl-L-methionine + Precorrin 2 <=> S-Adenosyl-L-homocysteine + Precorrin 3A + H+ (R03948, EC 2.1.1.130). Catalysed by precorrin-2 C20-methyltransferase / precorrin-3B C17-methyltransferase: NHB83_05700.
(3) Precorrin 3A <=> Precorrin 3B. Precorrin 3A + Oxygen + NADH + H+ <=> Precorrin 3B + NAD+ + H2O (R05217, EC 1.14.13.83). Catalysed by precorrin-3B synthase: NHB83_05710.
(4) Precorrin 3B <=> Precorrin 4. S-Adenosyl-L-methionine + Precorrin 3B <=> S-Adenosyl-L-homocysteine + Precorrin 4 (R05180, EC 2.1.1.131). Catalysed by precorrin-2 C20-methyltransferase / precorrin-3B C17-methyltransferase: NHB83_05700.
(5) Precorrin 4 <=> Precorrin 5. S-Adenosyl-L-methionine + Precorrin 4 <=> S-Adenosyl-L-homocysteine + Precorrin 5 (R05181, EC 2.1.1.133). Catalysed by precorrin-4/cobalt-precorrin-4 C11-methyltransferase: NHB83_05645.
(6) Precorrin 5 <=> Precorrin 6X. Precorrin 6X + Acetate + S-Adenosyl-L-homocysteine <=> Precorrin 5 + S-Adenosyl-L-methionine + H2O (R05219, EC 2.1.1.152). Catalysed by precorrin-6A synthase: cobF (NHB83_05730).
(7) Precorrin 6X <=> Precorrin 6Y. Precorrin 6Y + NADP+ <=> Precorrin 6X + NADPH + H+ (R05150, EC 1.3.1.54). Catalysed by precorrin-6A/cobalt-precorrin-6A reductase: NHB83_05610.
(8) Precorrin 6Y <=> Precorrin 8X. 2 S-Adenosyl-L-methionine + Precorrin 6Y <=> 2 S-Adenosyl-L-homocysteine + Precorrin 8X + CO2 (R05149, EC 2.1.1.132). Catalysed by precorrin-6B C5,15-methyltransferase / cobalt-precorrin-6B C5,C15-methyltransferase: cbiT (NHB83_05640).
(9) Precorrin 8X <=> Hydrogenobyrinate (R05177, EC 5.4.99.61). Catalysed by precorrin-8X/cobalt-precorrin-8 methylmutase: NHB83_05705.
(10) Hydrogenobyrinate <=> Hydrogenobyrinate a,c diamide. Hydrogenobyrinate + 2 L-Glutamine + 2 ATP + 2 H2O <=> Hydrogenobyrinate a,c diamide + 2 Orthophosphate + 2 L-Glutamate + 2 ADP (R05224, EC 6.3.5.9). Catalysed by cobyrinic acid a,c-diamide synthase: NHB83_05625.
(11) Hydrogenobyrinate a,c diamide <=> Cob(II)yrinate a,c diamide. Hydrogenobyrinate a,c diamide + Cobalt ion + ATP + H2O <=> Cob(II)yrinate a,c diamide + Orthophosphate + ADP + H+ (R05227, EC 6.6.1.2). Catalysed by cobaltochelatase CobN: cobN (NHB83_05725).

Histidine biosynthesis, PRPP => histidine (module M00026, partly present):
(1) 5-Phospho-alpha-D-ribose 1-diphosphate <=> 1-(5-Phospho-D-ribosyl)-ATP. 1-(5-Phospho-D-ribosyl)-ATP + Diphosphate <=> ATP + 5-Phospho-alpha-D-ribose 1-diphosphate (R01071, EC 2.4.2.17). Catalysed by ATP phosphoribosyltransferase: hisG (NHB83_07470).
(2) 1-(5-Phospho-D-ribosyl)-ATP <=> Phosphoribosyl-AMP. 1-(5-Phospho-D-ribosyl)-ATP + H2O <=> Phosphoribosyl-AMP + Diphosphate (R04035, EC 3.6.1.31). Catalysed by phosphoribosyl-ATP pyrophosphohydrolase: NHB83_07475.
(3) Phosphoribosyl-AMP <=> 5-(5-Phospho-D-ribosylaminoformimino)-1-(5-phosphoribosyl)-imidazole-4-carboxamide. Phosphoribosyl-AMP + H2O <=> 5-(5-Phospho-D-ribosylaminoformimino)-1-(5-phosphoribosyl)-imidazole-4-carboxamide (R04037, EC 3.5.4.19). Catalysed by phosphoribosyl-AMP cyclohydrolase: hisI (NHB83_06595).
(4) 5-(5-Phospho-D-ribosylaminoformimino)-1-(5-phosphoribosyl)-imidazole-4-carboxamide <=> N-(5'-Phospho-D-1'-ribulosylformimino)-5-amino-1-(5''-phospho-D-ribosyl)-4-imidazolecarboxamide (R04640, EC 5.3.1.16). Catalysed by phosphoribosyl isomerase A: priA (NHB83_06580).
(5) N-(5'-Phospho-D-1'-ribulosylformimino)-5-amino-1-(5''-phospho-D-ribosyl)-4-imidazolecarboxamide <=> D-erythro-1-(Imidazol-4-yl)glycerol 3-phosphate. N-(5'-Phospho-D-1'-ribulosylformimino)-5-amino-1-(5''-phospho-D-ribosyl)-4-imidazolecarboxamide + L-Glutamine <=> D-erythro-1-(Imidazol-4-yl)glycerol 3-phosphate + 1-(5'-Phosphoribosyl)-5-amino-4-imidazolecarboxamide + L-Glutamate (R04558, EC 4.3.2.10). Catalysed by imidazole glycerol-phosphate synthase subunit HisF: hisF (NHB83_06590); imidazole glycerol-phosphate synthase subunit HisH: hisH (NHB83_06570).
(6) D-erythro-1-(Imidazol-4-yl)glycerol 3-phosphate <=> 3-(Imidazol-4-yl)-2-oxopropyl phosphate. D-erythro-1-(Imidazol-4-yl)glycerol 3-phosphate <=> 3-(Imidazol-4-yl)-2-oxopropyl phosphate + H2O (R03457, EC 4.2.1.19). Catalysed by imidazoleglycerol-phosphate dehydratase: hisB (NHB83_06560).
(7) 3-(Imidazol-4-yl)-2-oxopropyl phosphate <=> L-Histidinol phosphate. L-Histidinol phosphate + 2-Oxoglutarate <=> 3-(Imidazol-4-yl)-2-oxopropyl phosphate + L-Glutamate (R03243, EC 2.6.1.9). Catalysed by histidinol-phosphate aminotransferase: NHB83_01575, cobC (NHB83_05835), NHB83_06555.
(8) L-Histidinol phosphate <=> L-Histidinol. Reaction R03013. No gene is listed for this step.
(9) L-Histidinol <=> L-Histidinal. L-Histidinol + NAD+ <=> L-Histidinal + NADH + H+ (R03012, EC 1.1.1.23). Catalysed by histidinol dehydrogenase: hisD (NHB83_06550).
(10) L-Histidinal <=> L-Histidine. L-Histidinal + H2O + NAD+ <=> L-Histidine + NADH + H+ (R01163, EC 1.1.1.23). Catalysed by histidinol dehydrogenase: hisD.

Methionine biosynthesis, aspartate => homoserine => methionine (module M00017, partly present):
(1) L-Aspartate <=> 4-Phospho-L-aspartate. Reaction R00480 (NHB83_01895), as in step 1 of module M00016.
(2) 4-Phospho-L-aspartate <=> L-Aspartate 4-semialdehyde. Reaction R02291 (NHB83_01905), as in step 2 of module M00016.
(3) L-Aspartate 4-semialdehyde <=> L-Homoserine. Reaction R01773 (NHB83_09280), as in step 3 of module M00018. Alternatively: Reaction R01775 (NHB83_09280), as in step 3 of module M00018.
(4) L-Homoserine <=> O-Succinyl-L-homoserine. Succinyl-CoA + L-Homoserine <=> CoA + O-Succinyl-L-homoserine (R01777, EC 2.3.1.46). Catalysed by homoserine O-acetyltransferase/O-succinyltransferase: NHB83_04120.
(5) O-Succinyl-L-homoserine <=> L-Cystathionine. Reaction R03260. No gene is listed for this step.
(6) From the product of step 3: L-Homoserine <=> O-Phospho-L-homoserine. Reaction R01771 (thrB), as in step 4 of module M00018.
(7) O-Phospho-L-homoserine <=> L-Cystathionine. Reaction R13363. No gene is listed for this step.
(8) L-Cystathionine <=> L-Homocysteine. L-Cystathionine + H2O <=> L-Homocysteine + Ammonia + Pyruvate (R01286, EC 4.4.1.13). Catalysed by cysteine-S-conjugate beta-lyase: NHB83_03685.
(9) L-Homocysteine <=> L-Methionine. 5-Methyltetrahydrofolate + L-Homocysteine <=> Tetrahydrofolate + L-Methionine (R00946, EC 2.1.1.13). Catalysed by 5-methyltetrahydrofolate--homocysteine methyltransferase: metH (NHB83_07490). Alternatively: 5-Methyltetrahydropteroyltri-L-glutamate + L-Homocysteine <=> Tetrahydropteroyltri-L-glutamate + L-Methionine (R04405, EC 2.1.1.14). Catalysed by 5-methyltetrahydropteroyltriglutamate--homocysteine methyltransferase: NHB83_09830, metE (NHB83_14045).

Heme biosynthesis, plants and bacteria, glutamate => heme (module M00121, partly present):
(1) L-Glutamate <=> L-Glutamyl-tRNA(Glu). tRNA(Glu) + L-Glutamate + ATP <=> L-Glutamyl-tRNA(Glu) + Diphosphate + AMP (R05578, EC 6.1.1.17). Catalysed by glutamyl-tRNA synthetase: gluQRS (NHB83_01725), gltX (NHB83_08960).
(2) L-Glutamyl-tRNA(Glu) <=> (S)-4-Amino-5-oxopentanoate. Reaction R04109 (NHB83_13825), as in step 1 of module M00926.
(3) (S)-4-Amino-5-oxopentanoate <=> 5-Aminolevulinate. Reaction R02272 (hemL), as in step 2 of module M00926.
(4) 5-Aminolevulinate <=> Porphobilinogen. Reaction R00036 (hemB), as in step 3 of module M00926.
(5) Porphobilinogen <=> Hydroxymethylbilane. Reaction R00084 (hemC), as in step 4 of module M00926.
(6) Hydroxymethylbilane <=> Uroporphyrinogen III. Reaction R03165 (NHB83_03710, NHB83_13815), as in step 5 of module M00926.
(7) Uroporphyrinogen III <=> Coproporphyrinogen III. Reaction R03197 (hemE), as in step 6 of module M00926.
(8) Coproporphyrinogen III <=> Protoporphyrinogen IX. Reaction R03220 or R06895. No gene is listed for this step.
(9) Protoporphyrinogen IX <=> Protoporphyrin. Protoporphyrinogen IX + 3 Oxygen <=> Protoporphyrin + 3 Hydrogen peroxide (R03222, EC 1.3.3.4). Catalysed by protoporphyrinogen/coproporphyrinogen III oxidase: hemG.
(10) Protoporphyrin <=> Heme. Protoporphyrin + Fe2+ <=> Heme + 2 H+ (R00310, EC 4.98.1.1). Catalysed by protoporphyrin/coproporphyrin ferrochelatase: NHB83_07630.

Riboflavin biosynthesis, plants and bacteria, GTP => riboflavin/FMN/FAD (module M00125, partly present):
(1) GTP <=> 2,5-Diamino-6-(5-phospho-D-ribosylamino)pyrimidin-4(3H)-one. GTP + 4 H2O <=> Formate + 2,5-Diamino-6-(5-phospho-D-ribosylamino)pyrimidin-4(3H)-one + 2 Orthophosphate (R00425, EC 3.5.4.25). Catalysed by 3,4-dihydroxy 2-butanone 4-phosphate synthase / GTP cyclohydrolase II: NHB83_07875.
(2) 2,5-Diamino-6-(5-phospho-D-ribosylamino)pyrimidin-4(3H)-one <=> 5-Amino-6-(5'-phosphoribosylamino)uracil. 2,5-Diamino-6-(5-phospho-D-ribosylamino)pyrimidin-4(3H)-one + H2O <=> 5-Amino-6-(5'-phosphoribosylamino)uracil + Ammonia (R03459, EC 3.5.4.26). Catalysed by diaminohydroxyphosphoribosylaminopyrimidine deaminase / 5-amino-6-(5-phosphoribosylamino)uracil reductase: ribD (NHB83_07885).
(3) 5-Amino-6-(5'-phosphoribosylamino)uracil <=> 5-Amino-6-(5'-phospho-D-ribitylamino)uracil. 5-Amino-6-(5'-phospho-D-ribitylamino)uracil + NADP+ <=> 5-Amino-6-(5'-phosphoribosylamino)uracil + NADPH + H+ (R03458, EC 1.1.1.193). Catalysed by diaminohydroxyphosphoribosylaminopyrimidine deaminase / 5-amino-6-(5-phosphoribosylamino)uracil reductase: ribD.
(4) 5-Amino-6-(5'-phospho-D-ribitylamino)uracil <=> 5-Amino-6-(1-D-ribitylamino)uracil. Reaction R07280. No gene is listed for this step.
(5) New starting compound: D-Ribulose 5-phosphate <=> L-3,4-Dihydroxybutan-2-one 4-phosphate. D-Ribulose 5-phosphate <=> L-3,4-Dihydroxybutan-2-one 4-phosphate + Formate (R07281, EC 4.1.99.12). Catalysed by 3,4-dihydroxy 2-butanone 4-phosphate synthase / GTP cyclohydrolase II: NHB83_07875.
(6) 5-Amino-6-(1-D-ribitylamino)uracil + L-3,4-Dihydroxybutan-2-one 4-phosphate <=> 6,7-Dimethyl-8-(D-ribityl)lumazine. 5-Amino-6-(1-D-ribitylamino)uracil + L-3,4-Dihydroxybutan-2-one 4-phosphate <=> 6,7-Dimethyl-8-(D-ribityl)lumazine + 2 H2O + Orthophosphate (R04457, EC 2.5.1.78). Catalysed by 6,7-dimethyl-8-ribityllumazine synthase: ribH (NHB83_07870).
(7) 6,7-Dimethyl-8-(D-ribityl)lumazine <=> Riboflavin. 2 6,7-Dimethyl-8-(D-ribityl)lumazine <=> Riboflavin + 5-Amino-6-(1-D-ribitylamino)uracil (R00066, EC 2.5.1.9). Catalysed by riboflavin synthase: NHB83_07880.
(8) Riboflavin <=> FMN. ATP + Riboflavin <=> ADP + FMN (R00549, EC 2.7.1.26). Catalysed by riboflavin kinase / FMN adenylyltransferase: NHB83_08515.
(9) FMN <=> FAD. ATP + FMN <=> Diphosphate + FAD (R00161, EC 2.7.7.2). Catalysed by riboflavin kinase / FMN adenylyltransferase: NHB83_08515.

Menaquinone biosynthesis, chorismate (+ polyprenyl-PP) => menaquinol (module M00116, partly present):
(1) Chorismate <=> Isochorismate (R01717, EC 5.4.4.2). Catalysed by isochorismate synthase: NHB83_08965.
(2) Isochorismate <=> 2-Succinyl-5-enolpyruvyl-6-hydroxy-3-cyclohexene-1-carboxylate. Isochorismate + 2-Oxoglutarate <=> 2-Succinyl-5-enolpyruvyl-6-hydroxy-3-cyclohexene-1-carboxylate + CO2 (R08165, EC 2.2.1.9). Catalysed by 2-succinyl-5-enolpyruvyl-6-hydroxy-3-cyclohexene-1-carboxylate synthase: menD (NHB83_12405).
(3) 2-Succinyl-5-enolpyruvyl-6-hydroxy-3-cyclohexene-1-carboxylate <=> (1R,6R)-6-Hydroxy-2-succinylcyclohexa-2,4-diene-1-carboxylate. Reaction R08166. No gene is listed for this step.
(4) (1R,6R)-6-Hydroxy-2-succinylcyclohexa-2,4-diene-1-carboxylate <=> 2-Succinylbenzoate. 2-Succinylbenzoate + H2O <=> (1R,6R)-6-Hydroxy-2-succinylcyclohexa-2,4-diene-1-carboxylate (R04031, EC 4.2.1.113). Catalysed by o-succinylbenzoate synthase: NHB83_12435.
(5) 2-Succinylbenzoate <=> 2-Succinylbenzoyl-CoA. ATP + 2-Succinylbenzoate + CoA <=> AMP + Diphosphate + 2-Succinylbenzoyl-CoA (R04030, EC 6.2.1.26). Catalysed by o-succinylbenzoate---CoA ligase: menE (NHB83_12445).
(6) 2-Succinylbenzoyl-CoA <=> 1,4-Dihydroxy-2-naphthoyl-CoA. 2-Succinylbenzoyl-CoA <=> 1,4-Dihydroxy-2-naphthoyl-CoA + H2O (R07263, EC 4.1.3.36). Catalysed by naphthoate synthase: NHB83_12440.
(7) 1,4-Dihydroxy-2-naphthoyl-CoA <=> 1,4-Dihydroxy-2-naphthoate. 1,4-Dihydroxy-2-naphthoyl-CoA + H2O <=> 1,4-Dihydroxy-2-naphthoate + CoA (R07262, EC 3.1.2.28). Catalysed by 1,4-dihydroxy-2-naphthoyl-CoA hydrolase: NHB83_07245, NHB83_07340.
(8) 1,4-Dihydroxy-2-naphthoate + all-trans-Polyprenyl diphosphate <=> Demethylmenaquinol. all-trans-Polyprenyl diphosphate + 1,4-Dihydroxy-2-naphthoate <=> Demethylmenaquinol + Diphosphate + CO2 (R10757, EC 2.5.1.74). Catalysed by 1,4-dihydroxy-2-naphthoate polyprenyltransferase: NHB83_12450.
(9) Demethylmenaquinol <=> Menaquinol. Demethylmenaquinol + S-Adenosyl-L-methionine <=> Menaquinol + S-Adenosyl-L-homocysteine (R09736, EC 2.1.1.163). Catalysed by demethylmenaquinone methyltransferase / 2-methoxy-6-polyprenyl-1,4-benzoquinol methylase: NHB83_12390.

Shikimate pathway, phosphoenolpyruvate + erythrose-4P => chorismate (module M00022, partly present):
(1) Phosphoenolpyruvate + D-Erythrose 4-phosphate <=> 2-Dehydro-3-deoxy-D-arabino-heptonate 7-phosphate. Phosphoenolpyruvate + D-Erythrose 4-phosphate + H2O <=> 2-Dehydro-3-deoxy-D-arabino-heptonate 7-phosphate + Orthophosphate (R01826, EC 2.5.1.54). Catalysed by 3-deoxy-7-phosphoheptulonate synthase: NHB83_06125, NHB83_10045.
(2) 2-Dehydro-3-deoxy-D-arabino-heptonate 7-phosphate <=> 3-Dehydroquinate. 2-Dehydro-3-deoxy-D-arabino-heptonate 7-phosphate <=> 3-Dehydroquinate + Orthophosphate (R03083, EC 4.2.3.4). Catalysed by 3-dehydroquinate synthase: aroB (NHB83_07995).
(3) 3-Dehydroquinate <=> 3-Dehydroshikimate. 3-Dehydroquinate <=> 3-Dehydroshikimate + H2O (R03084, EC 4.2.1.10). Catalysed by 3-dehydroquinate dehydratase I: aroD (NHB83_15560).
(4) 3-Dehydroshikimate <=> Shikimate. Reaction R02413. No gene is listed for this step.
(5) Shikimate <=> Shikimate 3-phosphate. ATP + Shikimate <=> ADP + Shikimate 3-phosphate (R02412, EC 2.7.1.71). Catalysed by shikimate kinase: NHB83_08000.
(6) Shikimate 3-phosphate <=> 5-O-(1-Carboxyvinyl)-3-phosphoshikimate. Phosphoenolpyruvate + Shikimate 3-phosphate <=> Orthophosphate + 5-O-(1-Carboxyvinyl)-3-phosphoshikimate (R03460, EC 2.5.1.19). Catalysed by 3-phosphoshikimate 1-carboxyvinyltransferase: aroA (NHB83_04475).
(7) 5-O-(1-Carboxyvinyl)-3-phosphoshikimate <=> Chorismate. 5-O-(1-Carboxyvinyl)-3-phosphoshikimate <=> Chorismate + Orthophosphate (R01714, EC 4.2.3.5). Catalysed by chorismate synthase: aroC (NHB83_08005).

Tryptophan biosynthesis, chorismate => tryptophan (module M00023, partly present):
(1) Chorismate <=> Anthranilate. Chorismate + Ammonia <=> Anthranilate + Pyruvate + H2O (R00985, EC 4.1.3.27). Catalysed by anthranilate synthase component I: NHB83_06605. Alternatively: Chorismate + L-Glutamine <=> Anthranilate + Pyruvate + L-Glutamate (R00986, EC 4.1.3.27). Catalysed by anthranilate synthase component I: NHB83_06605.
(2) Anthranilate <=> N-(5-Phospho-D-ribosyl)anthranilate. N-(5-Phospho-D-ribosyl)anthranilate + Diphosphate <=> Anthranilate + 5-Phospho-alpha-D-ribose 1-diphosphate (R01073, EC 2.4.2.18). Catalysed by anthranilate phosphoribosyltransferase: trpD (NHB83_06070).
(3) N-(5-Phospho-D-ribosyl)anthranilate <=> 1-(2-Carboxyphenylamino)-1-deoxy-D-ribulose 5-phosphate (R03509, EC 5.3.1.24). Catalysed by phosphoribosyl isomerase A: priA.
(4) 1-(2-Carboxyphenylamino)-1-deoxy-D-ribulose 5-phosphate <=> Indoleglycerol phosphate. 1-(2-Carboxyphenylamino)-1-deoxy-D-ribulose 5-phosphate <=> Indoleglycerol phosphate + CO2 + H2O (R03508, EC 4.1.1.48). Catalysed by indole-3-glycerol phosphate synthase: trpC (NHB83_06615).
(5) Indoleglycerol phosphate <=> L-Tryptophan. L-Serine + Indoleglycerol phosphate <=> L-Tryptophan + D-Glyceraldehyde 3-phosphate + H2O (R02722, EC 4.2.1.20). Catalysed by tryptophan synthase alpha chain: trpA (NHB83_06625); tryptophan synthase beta chain: trpB (NHB83_06620); tryptophan synthase beta chain: NHB83_00115.

De novo pyrimidine biosynthesis, glutamine (+ PRPP) => UMP (module M00051, partly present):
(1) L-Glutamine <=> Carbamoyl phosphate. 2 ATP + L-Glutamine + HCO3- + H2O <=> 2 ADP + Orthophosphate + L-Glutamate + Carbamoyl phosphate (R00575, EC 6.3.5.5). Catalysed by carbamoyl-phosphate synthase large subunit: carB (NHB83_07950); carbamoyl-phosphate synthase small subunit: carA (NHB83_07955).
(2) Carbamoyl phosphate <=> N-Carbamoyl-L-aspartate. Carbamoyl phosphate + L-Aspartate <=> Orthophosphate + N-Carbamoyl-L-aspartate (R01397, EC 2.1.3.2). Catalysed by aspartate carbamoyltransferase catalytic subunit: NHB83_07970.
(3) N-Carbamoyl-L-aspartate <=> (S)-Dihydroorotate. (S)-Dihydroorotate + H2O <=> N-Carbamoyl-L-aspartate (R01993, EC 3.5.2.3). Catalysed by dihydroorotase: NHB83_07965.
(4) (S)-Dihydroorotate <=> Orotate. (S)-Dihydroorotate + Quinone <=> Orotate + Hydroquinone (R01868, EC 1.3.5.2). Catalysed by dihydroorotate dehydrogenase: NHB83_07530.
(5) Orotate + 5-Phospho-alpha-D-ribose 1-diphosphate <=> Orotidine 5'-phosphate. Orotidine 5'-phosphate + Diphosphate <=> Orotate + 5-Phospho-alpha-D-ribose 1-diphosphate (R01870, EC 2.4.2.10). Catalysed by orotate phosphoribosyltransferase: pyrE (NHB83_14545).
(6) Orotidine 5'-phosphate <=> UMP. Orotidine 5'-phosphate <=> UMP + CO2 (R00965, EC 4.1.1.23). Catalysed by orotidine-5'-phosphate decarboxylase: pyrF (NHB83_07945).

Thiamine biosynthesis, prokaryotes, AIR (+ DXP/glycine) => TMP/TPP (module M00895, partly present):
(1) Sulfur-carrier protein <=> Adenylyl-[sulfur-carrier protein]. Reaction R07459. No gene is listed for this step.
(2) Adenylyl-[sulfur-carrier protein] <=> Thiocarboxy-[sulfur-carrier protein]. Reaction R07461. No gene is listed for this step.
(3) New starting compound: Glycine <=> Iminoglycine. Glycine + Oxygen <=> Iminoglycine + Hydrogen peroxide (R07463, EC 1.4.3.19). Catalysed by glycine oxidase: thiO (NHB83_14285).
(4) 1-Deoxy-D-xylulose 5-phosphate + Iminoglycine + Thiocarboxy-[sulfur-carrier protein] <=> 2-[(2R,5Z)-2-Carboxy-4-methylthiazol-5(2H)-ylidene]ethyl phosphate. 1-Deoxy-D-xylulose 5-phosphate + Iminoglycine + Thiocarboxy-[sulfur-carrier protein] <=> 2-[(2R,5Z)-2-Carboxy-4-methylthiazol-5(2H)-ylidene]ethyl phosphate + Sulfur-carrier protein + 2 H2O (R10247, EC 2.8.1.10). Catalysed by thiazole synthase: NHB83_14275, NHB83_18185.
(5) 2-[(2R,5Z)-2-Carboxy-4-methylthiazol-5(2H)-ylidene]ethyl phosphate <=> 2-(2-Carboxy-4-methylthiazol-5-yl)ethyl phosphate. Reaction R09977. No gene is listed for this step.
(6) New starting compound: Aminoimidazole ribotide <=> 4-Amino-2-methyl-5-(phosphooxymethyl)pyrimidine. Aminoimidazole ribotide + S-Adenosyl-L-methionine <=> 4-Amino-2-methyl-5-(phosphooxymethyl)pyrimidine + 5'-Deoxyadenosine + L-Methionine + Formate + CO (R03472, EC 4.1.99.17). Catalysed by phosphomethylpyrimidine synthase: thiC (NHB83_14255).
(7) 4-Amino-2-methyl-5-(phosphooxymethyl)pyrimidine <=> 4-Amino-5-hydroxymethyl-2-methylpyrimidine diphosphate. Reaction R04509 (thiD), as in step 3 of module M00899.
(8) 4-Amino-5-hydroxymethyl-2-methylpyrimidine diphosphate + 2-(2-Carboxy-4-methylthiazol-5-yl)ethyl phosphate <=> Thiamin monophosphate. 4-Amino-5-hydroxymethyl-2-methylpyrimidine diphosphate + 2-(2-Carboxy-4-methylthiazol-5-yl)ethyl phosphate <=> Thiamin monophosphate + Diphosphate + CO2 (R10712, EC 2.5.1.3). Catalysed by thiamine-phosphate pyrophosphorylase: thiE.
(9) Thiamin monophosphate <=> Thiamin diphosphate. ATP + Thiamin monophosphate <=> ADP + Thiamin diphosphate (R00617, EC 2.7.4.16). Catalysed by thiamine-monophosphate kinase: thiL (NHB83_08870).

Methylcitrate cycle (module M00982, partly present):
(1) Oxaloacetate + Propanoyl-CoA <=> 2-Methylcitrate. Reaction R00931. No gene is listed for this step.
(2) 2-Methylcitrate <=> 2-Methyl-trans-aconitate. Reaction R11263. No gene is listed for this step.
(3) 2-Methyl-trans-aconitate <=> (Z)-But-2-ene-1,2,3-tricarboxylate. Reaction R11264. No gene is listed for this step.
(4) (Z)-But-2-ene-1,2,3-tricarboxylate <=> (2S,3R)-3-Hydroxybutane-1,2,3-tricarboxylate. (2S,3R)-3-Hydroxybutane-1,2,3-tricarboxylate <=> (Z)-But-2-ene-1,2,3-tricarboxylate + H2O (R04425, EC 4.2.1.99). Catalysed by aconitate hydratase A / 2-methylisocitrate dehydratase: NHB83_07670, NHB83_12925.
(5) (2S,3R)-3-Hydroxybutane-1,2,3-tricarboxylate <=> Succinate. (2S,3R)-3-Hydroxybutane-1,2,3-tricarboxylate <=> Pyruvate + Succinate (R00409, EC 4.1.3.30). Catalysed by isocitrate/methylisocitrate lyase: aceA.
(6) Succinate <=> Fumarate. Reaction R02164 (sdhA, NHB83_08790, NHB83_04190, NHB83_08795, sdhC, NHB83_08785, NHB83_04200), as in step 8 of module M00009.
(7) Fumarate <=> (S)-Malate. Reaction R01082 (NHB83_09605, NHB83_09890), as in step 9 of module M00009.
(8) (S)-Malate <=> Oxaloacetate. Reaction R00342 (NHB83_05230), as in step 10 of module M00009. Alternatively: Reaction R00361 (mqo), as in step 10 of module M00009.

Trehalose biosynthesis, D-glucose-1P => trehalose (module M00565, partly present):
(1) D-Glucose 1-phosphate <=> ADP-glucose. ATP + D-Glucose 1-phosphate <=> Diphosphate + ADP-glucose (R00948, EC 2.7.7.27). Catalysed by glucose-1-phosphate adenylyltransferase: glgC (NHB83_09440), NHB83_09570.
(2) ADP-glucose <=> Amylose. Reaction R02421. No gene is listed for this step.
(3) Amylose <=> Starch (R02110, EC 2.4.1.18). Catalysed by 1,4-alpha-glucan branching enzyme: glgB (NHB83_09150).
(4) Starch <=> Maltodextrin. Starch + n H2O <=> (n+1) Maltodextrin (R11261, EC 3.2.1.68). Catalysed by isoamylase: glgX (NHB83_06365).
(5) Maltodextrin <=> 1-alpha-D-[(1->4)-alpha-D-Glucosyl](n-1)-alpha-D-glucopyranoside (R01824, EC 5.4.99.15). Catalysed by (1->4)-alpha-D-glucan 1-alpha-D-glucosylmutase: treY (NHB83_06360).
(6) 1-alpha-D-[(1->4)-alpha-D-Glucosyl](n-1)-alpha-D-glucopyranoside <=> alpha,alpha-Trehalose. 1-alpha-D-[(1->4)-alpha-D-Glucosyl](n-1)-alpha-D-glucopyranoside + H2O <=> alpha,alpha-Trehalose + Maltodextrin (R11256, EC 3.2.1.141). Catalysed by maltooligosyltrehalose trehalohydrolase: treZ (NHB83_06330).

Leucine degradation, leucine => acetoacetate + acetyl-CoA (module M00036, partly present):
(1) L-Leucine <=> 4-Methyl-2-oxopentanoate. L-Leucine + 2-Oxoglutarate <=> 4-Methyl-2-oxopentanoate + L-Glutamate (R01090, EC 2.6.1.42). Catalysed by branched-chain amino acid aminotransferase: NHB83_05975.
(2) 4-Methyl-2-oxopentanoate + Enzyme N6-(lipoyl)lysine => [Dihydrolipoyllysine-residue (2-methylpropanoyl)transferase] S-(3-methylbutanoyl)dihydrolipoyllysine. Reaction R07601 then R07602. No gene is listed for this step.
(3) [Dihydrolipoyllysine-residue (2-methylpropanoyl)transferase] S-(3-methylbutanoyl)dihydrolipoyllysine <=> 3-Methylbutanoyl-CoA + Enzyme N6-(dihydrolipoyl)lysine. Reaction R04097. No gene is listed for this step.
(4) Enzyme N6-(dihydrolipoyl)lysine <=> Enzyme N6-(lipoyl)lysine. Reaction R07618 (lpdA), as in step 6 of module M00009.
(5) From the product of step 3: 3-Methylbutanoyl-CoA <=> 3-Methylcrotonyl-CoA. 3-Methylbutanoyl-CoA + FAD <=> 3-Methylcrotonyl-CoA + FADH2 (R04095, EC 1.3.8.7). Catalysed by acyl-CoA dehydrogenase: NHB83_02430, NHB83_02435, NHB83_04655, NHB83_09975, NHB83_11945, NHB83_12570, NHB83_15260, NHB83_15380, NHB83_16675, NHB83_16730, NHB83_18795, NHB83_18875.
(6) 3-Methylcrotonyl-CoA <=> 3-Methylglutaconyl-CoA. ATP + 3-Methylcrotonyl-CoA + HCO3- <=> ADP + Orthophosphate + 3-Methylglutaconyl-CoA (R04138, EC 6.4.1.4). Catalysed by 3-methylcrotonyl-CoA carboxylase alpha subunit: NHB83_11330; 3-methylcrotonyl-CoA carboxylase beta subunit: NHB83_11335.
(7) 3-Methylglutaconyl-CoA <=> (S)-3-Hydroxy-3-methylglutaryl-CoA. Reaction R02085. No gene is listed for this step.
(8) (S)-3-Hydroxy-3-methylglutaryl-CoA <=> Acetoacetate. Reaction R01360. No gene is listed for this step.

NAD biosynthesis, aspartate => quinolinate => NAD (module M00115, partly present):
(1) L-Aspartate <=> Iminoaspartate. Reaction R00481 or R07410 or R07407. No gene is listed for this step.
(2) Iminoaspartate <=> Quinolinate. Quinolinate + 2 H2O + Orthophosphate <=> Iminoaspartate + Glycerone phosphate (R04292, EC 2.5.1.72). Catalysed by quinolinate synthase: nadA (NHB83_06385).
